One subsystem of MGYG000318321.gff (ParkinsonLab/ChickenGIT_modeling), a genome-scale metabolic model of an organism or community that the file does not name: 3 reactions and 2 genes.

1. dTTP:alpha-D-glucose-1-phosphate thymidylyltransferase, EC 2.7.7.24
   Glucose-1-phosphate + TTP <-> PPi + dTDPglucose  (cytosol)
   Genes: MGYG000318321_2_37468_38319

2. dTDPglucose 4,6-hydro-lyase, EC 4.2.1.46
   dTDPglucose -> H2O + dTDP-4-oxo-6-deoxy-D-glucose  (cytosol)
   Genes: MGYG000318321_2_36439_37422

3. dTDP-4-dehydro-6-deoxy-D-glucose 3,5-epimerase, EC 5.1.3.13
   dTDP-4-oxo-6-deoxy-D-glucose <-> dTDP-4-oxo-L-rhamnose  (cytosol)

Subsystem: dTDP-sibirosamine biosynthesis